1121947.8 (emmamglass/ProbioticsAndWomensHealth): Ubiquinone and other terpenoid-quinone biosynthesis
Organism: Helcococcus sueciensis DSM 17243
6 reactions and 2 genes.
The model file names no subsystems; reactions are grouped by the subsystem or pathway that their identifiers have in BiGG, VMH, KEGG or MetaCyc, so a group may be only a fragment of its pathway.
The model names genes by KEGG entries, such as csc:Csac_2481. These are probably homologs, not this organism's own genes.

- 2-Polyprenyl-6-methoxy-1,4-benzoquinone + S-Adenosyl-L-methionine <-> 2-Polyprenyl-3-methyl-6-methoxy-1,4-benzoquinone + S-Adenosyl-homocysteine + H+ in the cytosol. R08774 (EC 2.1.1.201), encoded by csc:Csac_2481.
- 2dmmq7 + S-Adenosyl-L-methionine <-> mql7 + S-Adenosyl-homocysteine + H+ in the cytosol. S-Adenosyl-L-Methione:Demethylmenaquinone Methyltransferase (EC 2.1.1.163), encoded by csc:Csac_2481.
- Demethylmenaquinol + S-Adenosyl-L-methionine <-> Menaquinol + S-Adenosyl-homocysteine + H+ in the cytosol. S-adenosyl-L-methione:demethylmenaquinol methyltransferase (EC 2.1.1.163), encoded by csc:Csac_2481.
- 2-Octaprenyl-6-methoxy-1,4-benzoquinone + S-Adenosyl-L-methionine -> 2-Octaprenyl-3-methyl-6-methoxy-1,4-benzoquinone + S-Adenosyl-homocysteine + H+ in the cytosol. rxn03397_c (EC 2.1.1.201), encoded by csc:Csac_2481.
- Demethylphylloquinone + S-Adenosyl-L-methionine -> Vitamin K1 + S-Adenosyl-homocysteine + H+ in the cytosol. rxn04674 (EC 2.1.1.163), encoded by csc:Csac_2481.
- L-Tyrosine + 2-Oxoglutarate <-> p-hydroxyphenylpyruvate + L-Glutamate in the cytosol. Tyrosine Transaminase (EC 2.6.1.1, 2.6.1.5, 2.6.1.57), encoded by mdv:C5Q96_00430.

Genes: csc:Csac_2481, mdv:C5Q96_00430